Pathway: Metabolic pathways - Rhizobium indicum (part 6 of 10)
KEGG pathway rii01100
Organism: Rhizobium indicum (Prokaryotes > Bacteria > Alphaproteobacteria > Rhizobium)
The steps and any description are KEGG's general ones. This genome's genes are matched to them by orthology.

## Further reactions
* 2-Oxoglutarate <=> L-Glutamate. L-Glutamate + NADP+ + H2O <=> 2-Oxoglutarate + Ammonia + NADPH + H+ (R00248, EC 1.4.1.13). Catalysed by glutamate synthase (NADPH) large chain: gltB (FFM53_016765); glutamate synthase (NADPH) small chain: FFM53_016770.
* 5'-Methylthioadenosine <=> 5-Methylthio-D-ribose. 5'-Methylthioadenosine + H2O <=> Adenine + 5-Methylthio-D-ribose (R01401, EC 3.2.2.9). Catalysed by adenosylhomocysteine nucleosidase: FFM53_011710.
* 5'-Methylthioadenosine <=> S-Methyl-5-thio-D-ribose 1-phosphate. 5'-Methylthioadenosine + Orthophosphate <=> Adenine + S-Methyl-5-thio-D-ribose 1-phosphate (R01402, EC 2.4.2.28). Catalysed by purine-nucleoside/S-methyl-5'-thioadenosine phosphorylase / adenosine deaminase: pgeF.
* Geranylgeranyl diphosphate <=> Prephytoene diphosphate. 2 Geranylgeranyl diphosphate <=> Diphosphate + Prephytoene diphosphate (R02065, EC 2.5.1.32). Catalysed by 15-cis-phytoene synthase: FFM53_002900.
* Prephytoene diphosphate <=> 15-cis-Phytoene. Prephytoene diphosphate <=> Diphosphate + 15-cis-Phytoene (R04218, EC 2.5.1.32). Catalysed by 15-cis-phytoene synthase: FFM53_002900.
* trans-Anhydromevalonate 5-phosphate <=> Isopentenyl phosphate. trans-Anhydromevalonate 5-phosphate <=> Isopentenyl phosphate + CO2 (R12895, EC 4.1.1.126). Catalysed by flavin prenyltransferase: FFM53_014715.
* (5S,6S)-6-Amino-5-hydroxycyclohexa-1,3-diene-1-carboxylate <=> (1R,6S)-6-Amino-5-oxocyclohex-2-ene-1-carboxylate (R09707, EC 5.3.3.17). Catalysed by trans-2,3-dihydro-3-hydroxyanthranilate isomerase: FFM53_017145, FFM53_021965.
* 5-Oxopentanoate <=> Glutarate. 5-Oxopentanoate + NAD+ + H2O <=> Glutarate + NADH + H+ (R02401, EC 1.2.1.20). Catalysed by succinate-semialdehyde dehydrogenase / glutarate-semialdehyde dehydrogenase: FFM53_012825, FFM53_027215, FFM53_027345, FFM53_032660, FFM53_035110.
* Glutarate <=> Glutaryl-CoA. Glutarate + Succinyl-CoA <=> Glutaryl-CoA + Succinate (R13035, EC 2.8.3.-). Catalysed by glutaryl-CoA transferase: FFM53_020715.
* Glutaryl-CoA <=> Crotonoyl-CoA. Glutaryl-CoA + Electron-transferring flavoprotein <=> Crotonoyl-CoA + Reduced electron-transferring flavoprotein + CO2 (R02488, EC 1.3.8.6). Catalysed by glutaryl-CoA dehydrogenase: FFM53_029850, FFM53_034540.
* D-Lysine <=> 6-Amino-2-oxohexanoate (R13034). Catalysed by D-lysine oxidase: FFM53_009160.
* L-Pipecolate <=> (S)-2,3,4,5-Tetrahydropyridine-2-carboxylate. (S)-2,3,4,5-Tetrahydropyridine-2-carboxylate <=> L-Pipecolate (R08414). Catalysed by L-pipecolate oxidase: FFM53_014065.
* L-2-Aminoadipate 6-semialdehyde <=> L-2-Aminoadipate (R13037). Catalysed by L-aminoadipate-semialdehyde dehydrogenase: FFM53_014070.
* 2-Oxoadipate <=> (R)-2-Hydroxyglutarate. 2-Oxoadipate + Oxygen <=> (R)-2-Hydroxyglutarate + CO2 (R13011, EC 1.13.11.93). Catalysed by 2-oxoadipate dioxygenase/decarboxylase: FFM53_014060.
* (R)-2-Hydroxyglutarate <=> 2-Oxoglutarate (R13036, EC 1.1.-.-). Catalysed by (R)-2-hydroxyglutarate dehydrogenase: FFM53_027095.
* 2-Phosphoglycolate <=> Glycolate. 2-Phosphoglycolate + H2O <=> Glycolate + Orthophosphate (R01334, EC 3.1.3.18). Catalysed by phosphoglycolate phosphatase: FFM53_000070, FFM53_000750, FFM53_008645.
* Glycolate + Oxygen <=> Glyoxylate + Hydrogen peroxide (R00475, EC 1.1.3.15). Catalysed by glycolate dehydrogenase FAD-linked subunit: FFM53_008850; glycolate dehydrogenase FAD-binding subunit: glcE (FFM53_008845); glycolate dehydrogenase iron-sulfur subunit: glcF (FFM53_008840).
* Hydroxypyruvate <=> D-Glycerate. D-Glycerate + NADP+ <=> Hydroxypyruvate + NADPH + H+ (R01392, EC 1.1.1.79, 1.1.1.81). Catalysed by glyoxylate/hydroxypyruvate reductase: FFM53_012340, FFM53_027195.
* D-Ribulose 1-phosphate <=> Glycerone phosphate. D-Ribulose 1-phosphate <=> Glycerone phosphate + Glycolaldehyde (R12696, EC 4.1.2.17). Catalysed by L-fuculose-phosphate aldolase: FFM53_009910.
* Demethylmenaquinol <=> Menaquinol. Demethylmenaquinol + S-Adenosyl-L-methionine <=> Menaquinol + S-Adenosyl-L-homocysteine (R09736, EC 2.1.1.163). Catalysed by demethylmenaquinone methyltransferase / 2-methoxy-6-polyprenyl-1,4-benzoquinol methylase: ubiE.
* Xylitol <=> D-Xylulose. Xylitol + NAD+ <=> D-Xylulose + NADH + H+ (R01896, EC 1.1.1.14, 1.1.1.9). Catalysed by L-iditol 2-dehydrogenase: FFM53_009930, FFM53_035520; D-xylulose reductase: FFM53_029830.
* D-Xylulose <=> D-Xylulose 5-phosphate. ATP + D-Xylulose <=> ADP + D-Xylulose 5-phosphate (R01639, EC 2.7.1.17). Catalysed by xylulokinase: xylB (FFM53_016290).
* trans-Cinnamate <=> cis-3-(3-Carboxyethenyl)-3,5-cyclohexadiene-1,2-diol. trans-Cinnamate + Oxygen + NADH + H+ <=> cis-3-(3-Carboxyethenyl)-3,5-cyclohexadiene-1,2-diol + NAD+ (R06783, EC 1.14.12.19). Catalysed by 3-phenylpropionate/trans-cinnamate dioxygenase ferredoxin reductase component: FFM53_002620, FFM53_005530, FFM53_030915, FFM53_032430; 3-phenylpropionate/trans-cinnamate dioxygenase ferredoxin component: FFM53_030920, FFM53_032425.
* 4-Methylbenzyl alcohol <=> p-Tolualdehyde. 4-Methylbenzyl alcohol + NAD+ <=> p-Tolualdehyde + NADH + H+ (R05282, EC 1.1.1.90). Catalysed by aryl-alcohol dehydrogenase: FFM53_027650.
* 2-Methylbenzyl alcohol <=> 2-Methylbenzaldehyde. 2-Methylbenzyl alcohol + NAD+ <=> 2-Methylbenzaldehyde + NADH + H+ (R05348, EC 1.1.1.90). Catalysed by aryl-alcohol dehydrogenase: FFM53_027650.
* 3-Methylbenzyl alcohol <=> 3-Methylbenzaldehyde. 3-Methylbenzyl alcohol + NAD+ <=> 3-Methylbenzaldehyde + NADH + H+ (R05347, EC 1.1.1.90). Catalysed by aryl-alcohol dehydrogenase: FFM53_027650.
* (GlcA)2 (GlcN)1 (GlcNAc)1 (LIdoA)1 (S)3 <=> (GlcA)2 (GlcN)1 (GlcNAc)1 (S)3. G13035 + H2O <=> G13036 + L-Iduronic acid (R07813, EC 3.2.1.76). Catalysed by L-iduronidase: FFM53_035345.
* 5-Carboxy-2-pentenoyl-CoA <=> (3S)-3-Hydroxyadipyl-CoA. 5-Carboxy-2-pentenoyl-CoA + H2O <=> (3S)-3-Hydroxyadipyl-CoA (R06942, EC 4.2.1.17). Catalysed by enoyl-CoA hydratase: FFM53_011400; 3-hydroxyacyl-CoA dehydrogenase / enoyl-CoA hydratase / 3-hydroxybutyryl-CoA epimerase: FFM53_010235.
* (3S)-3-Hydroxyadipyl-CoA <=> 3-Oxoadipyl-CoA. (3S)-3-Hydroxyadipyl-CoA + NAD+ <=> 3-Oxoadipyl-CoA + NADH + H+ (R06941, EC 1.1.1.157, 1.1.1.35). Catalysed by 3-hydroxybutyryl-CoA dehydrogenase: FFM53_015445, FFM53_034535; 3-hydroxyacyl-CoA dehydrogenase / enoyl-CoA hydratase / 3-hydroxybutyryl-CoA epimerase: FFM53_010235.
* Coproporphyrin III <=> Fe-coproporphyrin III. Fe-coproporphyrin III + 2 H+ <=> Coproporphyrin III + Fe2+ (R11329, EC 4.99.1.9). Catalysed by protoporphyrin/coproporphyrin ferrochelatase: FFM53_016815.
* L-Galactose <=> L-Galactono-1,4-lactone. L-Galactose + NAD+ <=> L-Galactono-1,4-lactone + NADH + H+ (R07675, EC 1.1.1.122). Catalysed by D-threo-aldose 1-dehydrogenase: FFM53_010615.
* Glycine <=> 5-Aminolevulinate. Succinyl-CoA + Glycine <=> 5-Aminolevulinate + CoA + CO2 (R00830, EC 2.3.1.37). Catalysed by 5-aminolevulinate synthase: hemA (FFM53_015110).
* Sirohydrochlorin <=> Siroheme. Siroheme + 2 H+ <=> Fe2+ + Sirohydrochlorin (R02864, EC 4.99.1.4). Catalysed by uroporphyrin-III C-methyltransferase / precorrin-2 dehydrogenase / sirohydrochlorin ferrochelatase: cobA.
* N-Acetyl-L-citrulline <=> L-Citrulline. N-Acetyl-L-citrulline + H2O <=> Acetate + L-Citrulline (R09107, EC 3.5.1.16). Catalysed by acetylornithine deacetylase: argE.
* Anthraniloyl-CoA <=> 2-Methylquinolin-4-ol. Anthraniloyl-CoA + 2 Malonyl-CoA <=> 2-Methylquinolin-4-ol + 3 CO2 + 3 CoA (R12049, EC 2.3.1.-). Catalysed by acyl carrier protein: FFM53_005210.
* Indoleglycerol phosphate <=> Indole. Indoleglycerol phosphate <=> Indole + D-Glyceraldehyde 3-phosphate (R02340, EC 4.2.1.20). Catalysed by tryptophan synthase alpha chain: FFM53_013215; tryptophan synthase beta chain: trpB.
* Nitrogen <=> Ammonia. 16 ATP + Nitrogen + 8 Reduced ferredoxin + 8 H+ + 16 H2O <=> 16 Orthophosphate + 16 ADP + 8 Oxidized ferredoxin + 2 Ammonia + Hydrogen (R05185, EC 1.18.6.1). Catalysed by nitrogenase molybdenum-iron protein alpha chain: nifD (FFM53_032575); nitrogenase iron protein NifH: nifH (FFM53_032580); nitrogenase molybdenum-iron protein beta chain: nifK (FFM53_032570).
* Acetate <=> Acetyl phosphate. ATP + Acetate <=> ADP + Acetyl phosphate (R00315, EC 2.7.2.1). Catalysed by acetate kinase: FFM53_017490.
* Acetate <=> Acetyl-CoA. ATP + Acetate + CoA <=> AMP + Diphosphate + Acetyl-CoA (R00235, EC 6.2.1.1). Catalysed by acetyl-CoA synthetase: acs (FFM53_013400), FFM53_015555, acs (FFM53_032730).
* L-Gulonate <=> L-Gulono-1,4-lactone. L-Gulono-1,4-lactone + H2O <=> L-Gulonate (R02933, EC 3.1.1.17). Catalysed by gluconolactonase: FFM53_015970, FFM53_025220, FFM53_035830.
* 5,10-Methylenetetrahydrofolate <=> 5-Methyltetrahydrofolate. 5-Methyltetrahydrofolate + NAD+ <=> 5,10-Methylenetetrahydrofolate + NADH + H+ (R07168, EC 1.5.1.54). Catalysed by methylenetetrahydrofolate reductase (NADH): metF (FFM53_020745).
* L-4-Hydroxyphenylglycine + L-Arginine + L-Serine <=> Nocardicin G. 5 ATP + 3 L-4-Hydroxyphenylglycine + L-Arginine + L-Serine + H2O <=> 5 AMP + 5 Diphosphate + Nocardicin G + L-4-Hydroxyphenylglycyl-L-arginine (R10880). Catalysed by MbtH protein: FFM53_025055.
* 5-Aminopentanal <=> 5-Aminopentanoate. 5-Aminopentanal + NAD+ + H2O <=> 5-Aminopentanoate + NADH + H+ (R12215, EC 1.2.1.19). Catalysed by aminobutyraldehyde dehydrogenase: FFM53_016205.
* Thiamin monophosphate <=> Thiamine. Thiamin monophosphate + H2O <=> Thiamine + Orthophosphate (R02135, EC 3.1.3.1, 3.1.3.100). Catalysed by alkaline phosphatase: FFM53_013470; ribosome biogenesis GTPase / thiamine phosphate phosphatase: rsgA (FFM53_027980), rsgA (FFM53_035480).
* Thiamine <=> Thiamin diphosphate. ATP + Thiamine <=> AMP + Thiamin diphosphate (R00619, EC 2.7.6.2). Catalysed by thiamine pyrophosphokinase: FFM53_013945.
* 2-trans,6-trans-Farnesal <=> Farnesoic acid. 2-trans,6-trans-Farnesal + NAD+ + H2O <=> Farnesoic acid + NADH + H+ (R08146, EC 1.2.1.3). Catalysed by aldehyde dehydrogenase (NAD+): FFM53_024295, FFM53_027205.
* Pimeloyl-[acyl-carrier protein] <=> 8-Amino-7-oxononanoate. Pimeloyl-[acyl-carrier protein] + L-Alanine <=> 8-Amino-7-oxononanoate + Acyl-carrier protein + CO2 (R10124, EC 2.3.1.47). Catalysed by 8-amino-7-oxononanoate synthase: FFM53_027800.
* Pimeloyl-CoA <=> 8-Amino-7-oxononanoate. Pimeloyl-CoA + L-Alanine <=> 8-Amino-7-oxononanoate + CoA + CO2 (R03210, EC 2.3.1.47). Catalysed by 8-amino-7-oxononanoate synthase: FFM53_027800.
* 5-Hydroxyisourate <=> 5-Hydroxy-2-oxo-4-ureido-2,5-dihydro-1H-imidazole-5-carboxylate. 5-Hydroxyisourate + H2O <=> 5-Hydroxy-2-oxo-4-ureido-2,5-dihydro-1H-imidazole-5-carboxylate (R06601, EC 3.5.2.17). Catalysed by 5-hydroxyisourate hydrolase: uraH (FFM53_019125).
* (S)-Allantoin <=> Allantoate. (S)-Allantoin + H2O <=> Allantoate (R02425, EC 3.5.2.5). Catalysed by allantoinase: FFM53_011425; allantoinase: puuE (FFM53_019105).
* L-Threonine <=> 2-Oxobutanoate. L-Threonine <=> 2-Oxobutanoate + Ammonia (R00996, EC 4.3.1.19). Catalysed by threonine dehydratase: ilvA, FFM53_008370, FFM53_016940; L-serine/L-threonine ammonia-lyase: FFM53_013505.
* (Gal)1 (GlcNAc)2 (S)1 <=> (Gal)1 (GlcNAc)1 (S)1. G13074 + H2O <=> G01391 + N-Acetyl-D-glucosamine (R07809, EC 3.2.1.52). Catalysed by hexosaminidase: FFM53_016060, FFM53_030390.
* (Gal)1 (GlcNAc)2 (S)2 <=> (Gal)1 (GlcNAc)1 (S)1. G13073 + H2O <=> G01391 + N-Acetyl-D-glucosamine 6-sulfate (R07810, EC 3.2.1.52). Catalysed by hexosaminidase: FFM53_016060, FFM53_030390.
* S-Adenosyl-L-homocysteine <=> S-Ribosyl-L-homocysteine. S-Adenosyl-L-homocysteine + H2O <=> S-Ribosyl-L-homocysteine + Adenine (R00194, EC 3.2.2.9). Catalysed by adenosylhomocysteine nucleosidase: FFM53_011710.
* 7,8-Dihydroneopterin 3'-triphosphate <=> 6-Pyruvoyltetrahydropterin. 7,8-Dihydroneopterin 3'-triphosphate <=> 6-Pyruvoyltetrahydropterin + Triphosphate (R04286, EC 4.2.3.12). Catalysed by 6-pyruvoyltetrahydropterin/6-carboxytetrahydropterin synthase: queD.
* L-Serine <=> O-Acetyl-L-serine. L-Serine + Acetyl-CoA <=> O-Acetyl-L-serine + CoA (R00586, EC 2.3.1.30). Catalysed by serine O-acetyltransferase: cysE (FFM53_002480), cysE (FFM53_012750), cysE (FFM53_016420).
* N-Acetyl-D-mannosamine <=> N-Acetyl-D-mannosamine 6-phosphate. ATP + N-Acetyl-D-mannosamine <=> ADP + N-Acetyl-D-mannosamine 6-phosphate (R02705, EC 2.7.1.60). Catalysed by N-acetylmannosamine-6-phosphate 2-epimerase / N-acetylmannosamine kinase: FFM53_009340.
* Ammonia <=> L-Glutamine. ATP + L-Glutamate + Ammonia <=> ADP + Orthophosphate + L-Glutamine (R00253, EC 6.3.1.2). Catalysed by glutamine synthetase: glnA (FFM53_001655), FFM53_005705, FFM53_009375, FFM53_019300, FFM53_020670, glnT (FFM53_030605).
* (2R)-3-Sulfolactate <=> 3-Sulfopyruvate. (2R)-3-Sulfolactate + NAD+ <=> 3-Sulfopyruvate + NADH + H+ (R07136, EC 1.1.1.37). Catalysed by malate dehydrogenase: mdh.
* N(gamma)-Acetyldiaminobutyrate <=> Ectoine. N(gamma)-Acetyldiaminobutyrate <=> H2O + Ectoine (R06979, EC 4.2.1.108). Catalysed by L-ectoine synthase: FFM53_022500.
* Sedoheptulose 7-phosphate <=> D-glycero-beta-D-manno-Heptose 7-phosphate (R05645, EC 5.3.1.28). Catalysed by D-sedoheptulose 7-phosphate isomerase: FFM53_035155.
* Propanoyl-CoA <=> Propenoyl-CoA. Electron-transferring flavoprotein + Propanoyl-CoA <=> Reduced electron-transferring flavoprotein + Propenoyl-CoA (R04432, EC 1.3.8.1). Catalysed by butyryl-CoA dehydrogenase: FFM53_035445.
* 3-Oxopropanoate <=> Acetyl-CoA. 3-Oxopropanoate + CoA + NAD+ <=> Acetyl-CoA + CO2 + NADH + H+ (R00705, EC 1.2.1.18, 1.2.1.27). Catalysed by malonate-semialdehyde dehydrogenase (acetylating) / methylmalonate-semialdehyde dehydrogenase: FFM53_009210.
* 3-Oxopropanoate <=> Acetyl-CoA. 3-Oxopropanoate + CoA + NADP+ <=> Acetyl-CoA + CO2 + NADPH + H+ (R00706, EC 1.2.1.18). Catalysed by malonate-semialdehyde dehydrogenase (acetylating) / methylmalonate-semialdehyde dehydrogenase: FFM53_009210.
* O-Phospho-L-homoserine <=> L-Threonine. O-Phospho-L-homoserine + H2O <=> L-Threonine + Orthophosphate (R01466, EC 4.2.3.1). Catalysed by threonine synthase: FFM53_007900.
* Reduced FMN <=> FMN. Reduced FMN + NAD+ <=> FMN + NADH + H+ (R05705, EC 1.5.1.36). Catalysed by flavin-dependent trigonelline monooxygenase, reductase component: FFM53_035070.
* (GalNAc)2 (GlcA)1 (LIdoA)1 (S)2 <=> (GalNAc)2 (GlcA)1 (S)2. G13042 + H2O <=> G12336 + L-Iduronic acid (R07822, EC 3.2.1.76). Catalysed by L-iduronidase: FFM53_035345.
* D-Galacturonate <=> D-Tagaturonate (R01983, EC 5.3.1.12). Catalysed by glucuronate isomerase: uxaC.
* 3-Aminopropanal <=> beta-Alanine. 3-Aminopropanal + NAD+ + H2O <=> beta-Alanine + NADH + H+ (R00904, EC 1.2.1.3). Catalysed by aldehyde dehydrogenase (NAD+): FFM53_024295, FFM53_027205.
* UDP-N-acetyl-alpha-D-glucosamine <=> UDP-N-acetyl-2-amino-2-deoxy-D-glucuronate. UDP-N-acetyl-alpha-D-glucosamine + 2 NAD+ + H2O <=> UDP-N-acetyl-2-amino-2-deoxy-D-glucuronate + 2 NADH + 2 H+ (R00421, EC 1.1.1.136). Catalysed by UDP-N-acetyl-D-glucosamine dehydrogenase: FFM53_031195.
* 1D-myo-Inositol 3-phosphate <=> myo-Inositol. 1D-myo-Inositol 3-phosphate + H2O <=> myo-Inositol + Orthophosphate (R01187, EC 3.1.3.25). Catalysed by myo-inositol-1(or 4)-monophosphatase: FFM53_008660, FFM53_017080, FFM53_033860, FFM53_034055.
* Glycerone <=> Glycerone phosphate. ATP + Glycerone <=> ADP + Glycerone phosphate (R01011, EC 2.7.1.29). Catalysed by glycerone kinase: FFM53_023515.
* Agmatine <=> Putrescine. Agmatine + H2O <=> Putrescine + Urea (R01157, EC 3.5.3.11). Catalysed by agmatinase: speB (FFM53_004630).
* 6-Phospho-D-gluconate <=> 2-Dehydro-3-deoxy-6-phospho-D-gluconate. 6-Phospho-D-gluconate <=> 2-Dehydro-3-deoxy-6-phospho-D-gluconate + H2O (R02036, EC 4.2.1.12). Catalysed by phosphogluconate dehydratase: edd (FFM53_009395).
* Sulfate <=> Adenylyl sulfate. ATP + Sulfate <=> Diphosphate + Adenylyl sulfate (R00529, EC 2.7.7.4). Catalysed by sulfate adenylyltransferase subunit 1: cysN (FFM53_006900); sulfate adenylyltransferase subunit 2: cysD (FFM53_006895).
* 3'-Phosphoadenylyl sulfate <=> Sulfite. Thioredoxin + 3'-Phosphoadenylyl sulfate <=> Thioredoxin disulfide + Sulfite + Adenosine 3',5'-bisphosphate (R02021, EC 1.8.4.8). Catalysed by phosphoadenosine phosphosulfate reductase: FFM53_006890.
* Sulfite <=> Hydrogen sulfide. Hydrogen sulfide + 3 NADP+ + 3 H2O <=> Sulfite + 3 NADPH + 3 H+ (R00858, EC 1.8.1.2). Catalysed by sulfite reductase (NADPH) hemoprotein beta-component: FFM53_002100.
* D-Galactose <=> alpha-D-Galactose (R10619, EC 5.1.3.3). Catalysed by aldose 1-epimerase: FFM53_013970, FFM53_016030.
* 2-Oxo-2,3-dihydrofuran-5-acetate <=> 3-Oxoadipate. 2-Oxo-2,3-dihydrofuran-5-acetate + H2O <=> 3-Oxoadipate (R02991, EC 3.1.1.24). Catalysed by 3-oxoadipate enol-lactonase: FFM53_026865, pcaD (FFM53_031350).
* 1-Acyl-sn-glycerol 3-phosphate <=> Phosphatidate. Phosphatidate + CoA <=> 1-Acyl-sn-glycerol 3-phosphate + Acyl-CoA (R02241, EC 2.3.1.51). Catalysed by 1-acyl-sn-glycerol-3-phosphate acyltransferase: FFM53_015385.
* 3-(Methylthio)propanoyl-CoA <=> 3-(Methylthio)acryloyl-CoA. 3-(Methylthio)propanoyl-CoA + Acceptor <=> 3-(Methylthio)acryloyl-CoA + Reduced acceptor (R11130, EC 1.3.99.41). Catalysed by 3-(methylsulfanyl)propanoyl-CoA dehydrogenase: FFM53_008320, FFM53_010250.
* Prephenate <=> 3-(4-Hydroxyphenyl)pyruvate. Prephenate + NAD+ <=> 3-(4-Hydroxyphenyl)pyruvate + CO2 + NADH + H+ (R01728, EC 1.3.1.12). Catalysed by cyclohexadieny/prephenate dehydrogenase: FFM53_015365.
* L-Arogenate <=> L-Tyrosine. L-Arogenate + NAD+ <=> L-Tyrosine + CO2 + NADH + H+ (R00732, EC 1.3.1.43). Catalysed by cyclohexadieny/prephenate dehydrogenase: FFM53_015365.
* Benzyl alcohol <=> Benzaldehyde. Benzyl alcohol + NAD+ <=> Benzaldehyde + NADH + H+ (R01763, EC 1.1.1.90). Catalysed by aryl-alcohol dehydrogenase: FFM53_027650.
* L-Arogenate <=> L-Phenylalanine. L-Arogenate <=> L-Phenylalanine + H2O + CO2 (R00691, EC 4.2.1.51). Catalysed by prephenate dehydratase: FFM53_012585.
* UDP-glucose <=> UDP-6-sulfoquinovose. UDP-glucose + Sulfite <=> UDP-6-sulfoquinovose + H2O (R05775, EC 3.13.1.1). Catalysed by UDP-sulfoquinovose synthase: FFM53_017340.
* N-Acetyl-D-glucosamine <=> N-Acetyl-D-glucosamine 6-phosphate. ATP + N-Acetyl-D-glucosamine <=> ADP + N-Acetyl-D-glucosamine 6-phosphate (R01201, EC 2.7.1.59). Catalysed by N-acetylglucosamine kinase: FFM53_016065.
* GDP-4-dehydro-6-deoxy-D-mannose <=> GDP-L-fucose. GDP-L-fucose + NADP+ <=> GDP-4-dehydro-6-deoxy-D-mannose + NADPH + H+ (R05692, EC 1.1.1.271). Catalysed by GDP-L-fucose synthase: FFM53_009010, FFM53_034520.
* UDP-glucuronate <=> UDP-D-galacturonate (R01385, EC 5.1.3.6). Catalysed by UDP-glucuronate 4-epimerase: FFM53_018655.
* Hexadecanoic acid <=> Palmitoyl-CoA. ATP + Hexadecanoic acid + CoA <=> AMP + Palmitoyl-CoA + Diphosphate (R01280, EC 6.2.1.3). Catalysed by long-chain-fatty-acid---CoA ligase: FFM53_010690.
* Ubiquinone + NADH + H+ => Ubiquinol + NAD+. Ubiquinone + NADH + H+ + 4 H+ <=> Ubiquinol + NAD+ + 4 H+ (R11945, EC 7.1.1.2). Catalysed by NADH-quinone oxidoreductase subunit E: FFM53_004400, FFM53_004410, nuoE (FFM53_015725); NADH-quinone oxidoreductase subunit F: nuoF (FFM53_004405), nuoF (FFM53_015720); NADH-quinone oxidoreductase subunit G: FFM53_004395, nuoG (FFM53_015715); NADH-quinone oxidoreductase subunit H: nuoH (FFM53_004390), nuoH (FFM53_015700); NADH-quinone oxidoreductase subunit I: nuoI (FFM53_004385), FFM53_015705; NADH-quinone oxidoreductase subunit J: FFM53_004380, FFM53_015780; NADH-quinone oxidoreductase subunit K: nuoK (FFM53_004375), nuoK (FFM53_015775); NADH-quinone oxidoreductase subunit L: nuoL (FFM53_004370); NADH-quinone oxidoreductase subunit M: FFM53_004365, FFM53_015755; NADH-quinone oxidoreductase subunit N: nuoN (FFM53_004360), FFM53_015750.
* D-Ribose 5-phosphate <=> 5-Phospho-alpha-D-ribose 1-diphosphate. ATP + D-Ribose 5-phosphate <=> AMP + 5-Phospho-alpha-D-ribose 1-diphosphate (R01049, EC 2.7.6.1). Catalysed by ribose-phosphate pyrophosphokinase: FFM53_019720.
* 2-Oxoadipate <=> Glutaryl-CoA. 2-Oxoadipate + CoA + NAD+ <=> Glutaryl-CoA + CO2 + NADH + H+ (R01933, EC 1.2.1.-). Catalysed by dihydrolipoyl dehydrogenase: lpdA, FFM53_014870; 2-oxoglutarate dehydrogenase E2 component (dihydrolipoamide succinyltransferase): odhB.
* 3-Dehydroshikimate <=> 3,4-Dihydroxybenzoate. 3-Dehydroshikimate <=> 3,4-Dihydroxybenzoate + H2O (R01627, EC 4.2.1.118). Catalysed by 3-dehydroshikimate dehydratase: FFM53_031285.
* 6-Deoxy-6-sulfo-D-fructose <=> 6-Deoxy-6-sulfo-D-fructose 1-phosphate. ATP + 6-Deoxy-6-sulfo-D-fructose <=> ADP + 6-Deoxy-6-sulfo-D-fructose 1-phosphate (R10970, EC 2.7.1.184). Catalysed by sulfofructose kinase: FFM53_026170.
* Malonyl-[acyl-carrier protein] + Hexadecanoyl-[acp] <=> 3-Oxostearoyl-[acp]. Hexadecanoyl-[acp] + Malonyl-[acyl-carrier protein] <=> 3-Oxostearoyl-[acp] + Acyl-carrier protein + CO2 (R07762, EC 2.3.1.179, 2.3.1.41). Catalysed by 3-oxoacyl-[acyl-carrier-protein] synthase I: fabB; 3-oxoacyl-[acyl-carrier-protein] synthase II: fabF, FFM53_023930, FFM53_023935.
* 3-Oxostearoyl-[acp] <=> (3R)-3-Hydroxyoctadecanoyl-[acyl-carrier protein]. 3-Oxostearoyl-[acp] + NADPH + H+ <=> (3R)-3-Hydroxyoctadecanoyl-[acyl-carrier protein] + NADP+ (R07763, EC 1.1.1.100). Catalysed by 3-oxoacyl-[acyl-carrier protein] reductase: fabG, FFM53_005755, FFM53_007385, FFM53_010820, FFM53_015025, FFM53_017070, FFM53_017745, FFM53_018115, FFM53_025870, FFM53_027475, FFM53_028255, FFM53_028260, FFM53_029685, FFM53_031765, FFM53_034090.
* (3R)-3-Hydroxyoctadecanoyl-[acyl-carrier protein] <=> (2E)-Octadecenoyl-[acp]. (3R)-3-Hydroxyoctadecanoyl-[acyl-carrier protein] <=> (2E)-Octadecenoyl-[acp] + H2O (R07764, EC 2.3.1.-, 4.2.1.-). Catalysed by 3-hydroxyacyl-[acyl-carrier-protein] dehydratase: fabZ, FFM53_006145, FFM53_023925.
* (2E)-Octadecenoyl-[acp] <=> Octadecanoyl-[acyl-carrier protein]. (2E)-Octadecenoyl-[acp] + NADH + H+ <=> Octadecanoyl-[acyl-carrier protein] + NAD+ (R07765, EC 1.3.1.9). Catalysed by enoyl-[acyl-carrier protein] reductase I: fabI.
* Retinol <=> Retinal. Retinol + NAD+ <=> Retinal + NADH + H+ (R02124, EC 1.1.1.1). Catalysed by alcohol dehydrogenase: FFM53_006445, FFM53_023940; S-(hydroxymethyl)glutathione dehydrogenase / alcohol dehydrogenase: FFM53_027565; alcohol dehydrogenase, propanol-preferring: FFM53_006445, FFM53_011740.
* CoA <=> Acyl-carrier protein. CoA + Apo-[acyl-carrier protein] <=> Adenosine 3',5'-bisphosphate + Acyl-carrier protein (R01625, EC 2.7.8.7, 2.7.8.-). Catalysed by holo-[acyl-carrier protein] synthase: FFM53_005470; 4'-phosphopantetheinyl transferase: FFM53_025070.
* Pantetheine 4'-phosphate <=> Dephospho-CoA. Dephospho-CoA + H2O <=> Pantetheine 4'-phosphate + AMP (R03036, EC 3.6.1.9). Catalysed by nucleoside triphosphate diphosphatase: mazG (FFM53_002125).
* Acetyl-CoA <=> Malonyl-CoA. Malonyl-CoA <=> Acetyl-CoA + CO2 (R00233, EC 4.1.1.9). Catalysed by malonyl-CoA decarboxylase: FFM53_008245.
* Acetoacetyl-CoA <=> Acetoacetate. ATP + Acetoacetate + CoA <=> AMP + Diphosphate + Acetoacetyl-CoA (R01357, EC 6.2.1.16). Catalysed by acetoacetyl-CoA synthetase: FFM53_009250.
* Acetoacetyl-CoA <=> (S)-3-Hydroxybutanoyl-CoA. (S)-3-Hydroxybutanoyl-CoA + NADP+ <=> Acetoacetyl-CoA + NADPH + H+ (R01976, EC 1.1.1.157). Catalysed by 3-hydroxybutyryl-CoA dehydrogenase: FFM53_015445, FFM53_034535.
* (S)-3-Hydroxybutanoyl-CoA <=> (R)-3-Hydroxybutanoyl-CoA (R03276, EC 5.1.2.3). Catalysed by 3-hydroxyacyl-CoA dehydrogenase / enoyl-CoA hydratase / 3-hydroxybutyryl-CoA epimerase: FFM53_010235.
* (R)-3-Hydroxybutanoyl-CoA <=> Poly-beta-hydroxybutyrate. n (R)-3-Hydroxybutanoyl-CoA <=> Poly-beta-hydroxybutyrate + n CoA (R04254, EC 2.3.1.304). Catalysed by poly[(R)-3-hydroxyalkanoate] polymerase subunit PhaC: phaC (FFM53_002700), phaC (FFM53_032770); poly[(R)-3-hydroxyalkanoate] polymerase subunit PhaE: FFM53_032625, FFM53_032775.
* Poly-beta-hydroxybutyrate <=> (R)-3-((R)-3-Hydroxybutanoyloxy)butanoate. Poly-beta-hydroxybutyrate + H2O <=> Poly[(R)-3-hydroxybutanoate]x + (R)-3-((R)-3-Hydroxybutanoyloxy)butanoate (R05118, EC 3.1.1.75). Catalysed by poly(3-hydroxybutyrate) depolymerase: FFM53_013240, phaZ (FFM53_030180).
* 3-Oxopropanoate <=> beta-Alanine. L-Alanine + 3-Oxopropanoate <=> Pyruvate + beta-Alanine (R00907, EC 2.6.1.18). Catalysed by beta-alanine--pyruvate transaminase: FFM53_019370, FFM53_024480.
* 3-Oxopropanoate <=> beta-Alanine. beta-Alanine + 2-Oxoglutarate <=> 3-Oxopropanoate + L-Glutamate (R00908, EC 2.6.1.19). Catalysed by 4-aminobutyrate aminotransferase: FFM53_012820.
* Methylmalonate <=> (R)-Methylmalonyl-CoA. Methylmalonate + CoA + ATP <=> (R)-Methylmalonyl-CoA + AMP + Diphosphate (R03383, EC 6.2.1.-). Catalysed by malonyl-CoA/methylmalonyl-CoA synthetase: FFM53_008240.
* Propanoyl-CoA <=> Enzyme N6-(S-propyldihydrolipoyl)lysine. Propanoyl-CoA + Enzyme N6-(dihydrolipoyl)lysine <=> CoA + Enzyme N6-(S-propyldihydrolipoyl)lysine (R10998, EC 2.3.1.168). Catalysed by 2-oxoisovalerate dehydrogenase E2 component (dihydrolipoyl transacylase): FFM53_035460.
* 2-Chloro-3-oxoadipate <=> 2,5-Dichloro-4-oxohex-2-enedioate. 2,5-Dichloro-4-oxohex-2-enedioate + 2 NADH + 2 H+ <=> 2-Chloro-3-oxoadipate + Hydrochloric acid + 2 NAD+ (R06848, EC 1.3.1.32). Catalysed by maleylacetate reductase: FFM53_025680.
* L-Glutamate <=> L-Glutamine. L-Glutamine + H2O <=> L-Glutamate + Ammonia (R00256, EC 3.5.1.2, 6.3.5.5). Catalysed by glutaminase: FFM53_000415; carbamoyl-phosphate synthase large subunit: carB; carbamoyl-phosphate synthase small subunit: carA; phosphoribosylformylglycinamidine synthase subunit PurQ / glutaminase: purQ.
* L-Glutamate <=> D-Glutamate (R00260, EC 5.1.1.3). Catalysed by glutamate racemase: FFM53_000395.
* 2-Oxoglutarate <=> L-Glutamate. 2 L-Glutamate + NADP+ <=> L-Glutamine + 2-Oxoglutarate + NADPH + H+ (R00114, EC 1.4.1.13). Catalysed by glutamate synthase (NADPH) large chain: gltB; glutamate synthase (NADPH) small chain: FFM53_016770.
* L-Glutamate <=> (S)-1-Pyrroline-5-carboxylate. (S)-1-Pyrroline-5-carboxylate + NAD+ + 2 H2O <=> L-Glutamate + NADH + H+ (R00707, EC 1.2.1.88). Catalysed by RHH-type transcriptional regulator, proline utilization regulon repressor / proline dehydrogenase / delta 1-pyrroline-5-carboxylate dehydrogenase: putA.
* 2-Oxoglutarate <=> L-Glutamate. L-Glutamate + NAD+ + H2O <=> 2-Oxoglutarate + Ammonia + NADH + H+ (R00243, EC 1.4.1.2). Catalysed by glutamate dehydrogenase: FFM53_013435.
* Glyoxylate <=> Glycolate. Glycolate + NADP+ <=> Glyoxylate + NADPH + H+ (R00465, EC 1.1.1.79). Catalysed by glyoxylate/hydroxypyruvate reductase: FFM53_012340, FFM53_027195.
* (4R)-4-Hydroxy-2-oxoglutarate <=> L-erythro-4-Hydroxyglutamate. L-erythro-4-Hydroxyglutamate + 2-Oxoglutarate <=> (4R)-4-Hydroxy-2-oxoglutarate + L-Glutamate (R05052, EC 2.6.1.1). Catalysed by aspartate aminotransferase: FFM53_019850, FFM53_024530, FFM53_027120, FFM53_036125; aspartate aminotransferase: FFM53_014665.
* L-erythro-4-Hydroxyglutamate <=> L-1-Pyrroline-3-hydroxy-5-carboxylate. L-1-Pyrroline-3-hydroxy-5-carboxylate + NAD+ + 2 H2O <=> L-erythro-4-Hydroxyglutamate + NADH + H+ (R04444, EC 1.2.1.88). Catalysed by RHH-type transcriptional regulator, proline utilization regulon repressor / proline dehydrogenase / delta 1-pyrroline-5-carboxylate dehydrogenase: putA.
* L-erythro-4-Hydroxyglutamate <=> L-1-Pyrroline-3-hydroxy-5-carboxylate. L-1-Pyrroline-3-hydroxy-5-carboxylate + NADP+ + 2 H2O <=> L-erythro-4-Hydroxyglutamate + NADPH + H+ (R04445, EC 1.2.1.88). Catalysed by RHH-type transcriptional regulator, proline utilization regulon repressor / proline dehydrogenase / delta 1-pyrroline-5-carboxylate dehydrogenase: putA.
* L-erythro-4-Hydroxyglutamate <=> L-4-Hydroxyglutamate semialdehyde. L-erythro-4-Hydroxyglutamate + NADH + H+ <=> L-4-Hydroxyglutamate semialdehyde + NAD+ + H2O (R05051, EC 1.2.1.88). Catalysed by RHH-type transcriptional regulator, proline utilization regulon repressor / proline dehydrogenase / delta 1-pyrroline-5-carboxylate dehydrogenase: putA.
* (4R)-4-Hydroxy-2-oxoglutarate <=> L-erythro-4-Hydroxyglutamate. D-Aspartate + (4R)-4-Hydroxy-2-oxoglutarate <=> Oxaloacetate + L-erythro-4-Hydroxyglutamate (R05053, EC 2.6.1.21). Catalysed by D-alanine transaminase: FFM53_002140.
